Pathway: Biosynthesis of various antibiotics - Paenibacillus sp. SN-8-1
KEGG pathway pasn00998
Organism: Paenibacillus sp. SN-8-1 (Prokaryotes > Bacteria > Bacilli > Caryophanales)
Derived from the reference map by orthology, which does not show that the pathway is active here.
Only part of this genome's gene assignments is listed here.
Class: Metabolism > Biosynthesis of other secondary metabolites

## Reactions
N-[(2S)-2-Amino-2-carboxyethyl]-L-glutamate => L-2,3-Diaminopropanoate. N-[(2S)-2-Amino-2-carboxyethyl]-L-glutamate + NAD+ + H2O <=> 2-Oxoglutarate + L-2,3-Diaminopropanoate + NADH + H+ (R11655, EC 1.5.1.51). Catalysed by N-[(2S)-2-amino-2-carboxyethyl]-L-glutamate dehydrogenase: sbnB (ACRRNK_10340).
